Cardiolipin Biosynthesis CL(a-13:0/14:0/19:0/a-21:0) (SMP0230643)

Organism: Homo sapiens
Category: Metabolite Pathway / Metabolic

Summary:
Cardiolipin (CL) is an important component of the inner mitochondrial membrane where it constitutes about 20% of the total lipid composition. It is essential for the optimal function of numerous enzymes that are involved in mitochondrial energy metabolism (Wikipedia). Cardiolipin biosynthesis occurs mainly in the mitochondria, but there also exists an alternative synthesis route for CDP-diacylglycerol that takes place in the endoplasmic reticulum. This second route may supplement this pathway. All membrane-localized enzymes are coloured dark green in the image. First, dihydroxyacetone phosphate (or glycerone phosphate) from glycolysis is used by the cytosolic enzyme glycerol-3-phosphate dehydrogenase [NAD(+)] to synthesize sn-glycerol 3-phosphate. Second, the mitochondrial outer membrane enzyme glycerol-3-phosphate acyltransferase esterifies an acyl-group to the sn-1 position of sn-glycerol 3-phosphate to form 1-acyl-sn-glycerol 3-phosphate (lysophosphatidic acid or LPA). Third, the enzyme 1-acyl-sn-glycerol-3-phosphate acyltransferase converts LPA into phosphatidic acid (PA or 1,2-diacyl-sn-glycerol 3-phosphate) by esterifying an acyl-group to the sn-2 position of the glycerol backbone. PA is then transferred to the inner mitochondrial membrane to continue cardiolipin synthesis. Fourth, magnesium-dependent phosphatidate cytidylyltransferase catalyzes the conversion of PA into CDP-diacylglycerol. Fifth, CDP-diacylglycerol--glycerol-3-phosphate 3-phosphatidyltransferase synthesizes phosphatidylglycerophosphate (PGP). Sixth, phosphatidylglycerophosphatase and protein-tyrosine phosphatase dephosphorylates PGP to form phosphatidylglycerol (PG). Last, cardiolipin synthase catalyzes the synthesis of cardiolipin by transferring a phosphatidyl group from a second CDP-diacylglycerol to PG. It requires a divalent metal cation cofactor.

Reactions among these elements:
1. Dihydroxyacetone phosphate + NADH => Glycerol 3-phosphate + NAD; enzyme: Glycerol-3-phosphate dehydrogenase [NAD(+)], cytoplasmic (GPD1)
2. Anteisotridecanoyl-CoA + Glycerol 3-phosphate => Coenzyme A + LysoPA(a-13:0/0:0); enzyme: Glycerol-3-phosphate acyltransferase (GPAM)

Proteins:
Glycerol-3-phosphate dehydrogenase [NAD(+)], cytoplasmic (GPD1, P21695); 1-Acyl-sn-glycerol-3-phosphate acyltransferase epsilon (AGPAT5, Q9NUQ2); Phosphatidate cytidylyltransferase 2 (CDS2, O95674); CDP-diacylglycerol--glycerol-3-phosphate 3-phosphatidyltransferase, mitochondrial (PGS1, Q32NB8); Phosphatidylglycerophosphatase and protein-tyrosine phosphatase 1 (PTPMT1, Q8WUK0); Cardiolipin synthase (CRLS1, Q9UJA2); Glycerol-3-phosphate acyltransferase

Genes in the diagram:
GPAM

Metabolites:
Anteisotridecanoyl-CoA; Coenzyme A; Cytidine monophosphate; Cytidine triphosphate; Dihydroxyacetone phosphate; Glycerol 3-phosphate; Hydrogen Ion; LysoPA(a-13:0/0:0); NAD; NADH; PG(16:0/16:0); Phosphate; Pyrophosphate; Tetradecanoyl-CoA ; Water

References:
PMID 16678169, PMID 21173190, PMID 22409430, PMID 18238778, PMID 16460752, PMID 24549054, PMID 7772607, PMID 14702039, PMID 17974005